Folate biosynthesis - Streptococcus iniae SF1
KEGG pathway sik00790
Organism: Streptococcus iniae SF1 (Prokaryotes > Bacteria > Bacilli > Streptococcus)
Derived from the reference map by orthology, which does not show that the pathway is active here.
Class: Metabolism > Metabolism of cofactors and vitamins

## Tetrahydrofolate biosynthesis, GTP => THF (module M00126, partly present)
(1) GTP => Formamidopyrimidine nucleoside triphosphate. GTP + H2O <=> Formamidopyrimidine nucleoside triphosphate (R00428, EC 3.5.4.16). Catalysed by GTP cyclohydrolase IA: K710_1131, K710_1361.
(2) Formamidopyrimidine nucleoside triphosphate => 2,5-Diaminopyrimidine nucleoside triphosphate. Formamidopyrimidine nucleoside triphosphate + H2O <=> 2,5-Diaminopyrimidine nucleoside triphosphate + Formate (R05046, EC 3.5.4.16). Catalysed by GTP cyclohydrolase IA: K710_1131, K710_1361.
(3) 2,5-Diaminopyrimidine nucleoside triphosphate <=> 2,5-Diamino-6-(5'-triphosphoryl-3',4'-trihydroxy-2'-oxopentyl)-amino-4-oxopyrimidine (R05048, EC 3.5.4.16). Catalysed by GTP cyclohydrolase IA: K710_1131, K710_1361.
(4) 2,5-Diamino-6-(5'-triphosphoryl-3',4'-trihydroxy-2'-oxopentyl)-amino-4-oxopyrimidine => 7,8-Dihydroneopterin 3'-triphosphate. 7,8-Dihydroneopterin 3'-triphosphate + H2O <=> 2,5-Diamino-6-(5'-triphosphoryl-3',4'-trihydroxy-2'-oxopentyl)-amino-4-oxopyrimidine (R04639, EC 3.5.4.16). Catalysed by GTP cyclohydrolase IA: K710_1131, K710_1361.
(5) 7,8-Dihydroneopterin 3'-triphosphate => Dihydroneopterin phosphate. Reaction R04638. No gene is listed for this step.
(6) Dihydroneopterin phosphate => 7,8-Dihydroneopterin. Reaction R04621. No gene is listed for this step.
(7) 7,8-Dihydroneopterin => 6-(Hydroxymethyl)-7,8-dihydropterin. 7,8-Dihydroneopterin <=> Glycolaldehyde + 6-(Hydroxymethyl)-7,8-dihydropterin (R03504, EC 4.1.2.25). Catalysed by 7,8-dihydroneopterin aldolase/epimerase/oxygenase: K710_1129.
(8) 6-(Hydroxymethyl)-7,8-dihydropterin => 6-Hydroxymethyl-7,8-dihydropterin diphosphate. ATP + 6-(Hydroxymethyl)-7,8-dihydropterin <=> AMP + 6-Hydroxymethyl-7,8-dihydropterin diphosphate (R03503, EC 2.7.6.3). Catalysed by 2-amino-4-hydroxy-6-hydroxymethyldihydropteridine diphosphokinase: K710_1128.
(9) From the product of step 7: 6-(Hydroxymethyl)-7,8-dihydropterin => Dihydropteroate. 6-(Hydroxymethyl)-7,8-dihydropterin + 4-Aminobenzoate <=> Dihydropteroate + H2O (R03066, EC 2.5.1.15). Catalysed by dihydropteroate synthase: K710_1130.
(10) From the product of step 8: 6-Hydroxymethyl-7,8-dihydropterin diphosphate => Dihydropteroate. 6-Hydroxymethyl-7,8-dihydropterin diphosphate + 4-Aminobenzoate <=> Diphosphate + Dihydropteroate (R03067, EC 2.5.1.15). Catalysed by dihydropteroate synthase: K710_1130.
(11) Dihydropteroate => Dihydrofolate. ATP + Dihydropteroate + L-Glutamate <=> ADP + Orthophosphate + Dihydrofolate (R02237, EC 6.3.2.12, 6.3.2.17). Catalysed by dihydrofolate synthase / folylpolyglutamate synthase: K710_1132, K710_1362.
(12) Dihydrofolate <=> Tetrahydrofolate. Tetrahydrofolate + NAD+ <=> Dihydrofolate + NADH + H+ (R00936, EC 1.5.1.3). Catalysed by dihydrofolate reductase: K710_1150. Alternatively: Tetrahydrofolate + NADP+ <=> Dihydrofolate + NADPH + H+ (R00939, EC 1.5.1.3). Catalysed by dihydrofolate reductase: K710_1150.

## Further reactions
7,8-Dihydroneopterin => 7,8-Dihydroxanthopterin. 7,8-Dihydroneopterin + Oxygen <=> 7,8-Dihydroxanthopterin + Formate + Glycolaldehyde (R11037, EC 1.13.11.81). Catalysed by 7,8-dihydroneopterin aldolase/epimerase/oxygenase: K710_1129.
7,8-Dihydroneopterin <=> 7,8-Dihydromonapterin (R11073, EC 5.1.99.8). Catalysed by 7,8-dihydroneopterin aldolase/epimerase/oxygenase: K710_1129.
Dihydrofolate <=> Folate. Dihydrofolate + NAD+ <=> Folate + NADH + H+ (R02235, EC 1.5.1.3). Catalysed by dihydrofolate reductase: K710_1150.
Folate => Tetrahydrofolate. Tetrahydrofolate + 2 NAD+ <=> Folate + 2 NADH + 2 H+ (R00937, EC 1.5.1.3). Catalysed by dihydrofolate reductase: K710_1150.
Tetrahydrofolate <=> THF-L-glutamate. ATP + Tetrahydrofolate + L-Glutamate <=> ADP + Orthophosphate + THF-L-glutamate (R00942, EC 6.3.2.17). Catalysed by dihydrofolate synthase / folylpolyglutamate synthase: K710_1132, K710_1362.
Folate => Tetrahydrofolate. Tetrahydrofolate + 2 NADP+ <=> Folate + 2 NADPH + 2 H+ (R00940, EC 1.5.1.3). Catalysed by dihydrofolate reductase: K710_1150.
Dihydrofolate <=> Folate. Dihydrofolate + NADP+ <=> Folate + NADPH + H+ (R02236, EC 1.5.1.3). Catalysed by dihydrofolate reductase: K710_1150.
7,8-Dihydrobiopterin => Tetrahydrobiopterin. Tetrahydrobiopterin + NADP+ <=> 7,8-Dihydrobiopterin + NADPH + H+ (R11765, EC 1.5.1.3). Catalysed by dihydrofolate reductase: K710_1150.
Chorismate => 4-Amino-4-deoxychorismate. Chorismate + L-Glutamine <=> 4-Amino-4-deoxychorismate + L-Glutamate (R01716, EC 2.6.1.85). Catalysed by para-aminobenzoate synthetase / 4-amino-4-deoxychorismate lyase: K710_0272.
4-Amino-4-deoxychorismate => 4-Aminobenzoate. 4-Amino-4-deoxychorismate <=> 4-Aminobenzoate + Pyruvate (R05553, EC 4.1.3.38). Catalysed by para-aminobenzoate synthetase / 4-amino-4-deoxychorismate lyase: K710_0272.
THF-polyglutamate <=> THF-polyglutamate. ATP + THF-polyglutamate(n) + L-Glutamate <=> ADP + Orthophosphate + THF-polyglutamate(n+1) (R04241, EC 6.3.2.17). Catalysed by dihydrofolate synthase / folylpolyglutamate synthase: K710_1132, K710_1362.
